One subsystem of filtered-Reactions.tbl (DriesClose/Validation-PaRMMoSaHN), a genome-scale metabolic model of an organism or community that the file does not name: 5 reactions and 4 genes.

1. Acetyl-CoA:acetyl-CoA C-acetyltransferase, EC 2.3.1.16, 2.3.1.9
   2 Acetyl-CoA <-> CoA + Acetoacetyl-CoA  (cytosol)
   Genes: OCPOBL_18985

2. ATP:acetate phosphotransferase, EC 2.7.2.1
   ATP + Acetate <-> ADP + Acetylphosphate  (cytosol)
   Genes: OCPOBL_05090

3. L-Lysine 2,3-aminomutase, EC 5.4.3.2
   L-Lysine <-> L-beta-Lysine  (cytosol)
   Genes: OCPOBL_21610

4. Butyryl-CoA dehydrogenase (Etf complex), EC 1.3.1.109
   2 NADH + Crotonyl-CoA + 2 Oxidizedferredoxin -> 2 NAD + Butyryl-CoA + 2 Reducedferredoxin  (cytosol)
   Genes: OCPOBL_18970

5. butanoyl-CoA:acetyl-CoA C-butanoyltransferase, EC 2.3.1.9, 2.3.1.16
   Acetyl-CoA + Butyryl-CoA <-> CoA + 3-Oxohexanoyl-CoA  (cytosol)
   Genes: OCPOBL_18985

Subsystem: L-lysine fermentation to acetate and butanoate